Methionine metabolism in an organism or community that the file does not name
Subsystem of 12918_2017_441_MOESM3_ESM (jcapels/boimmg), a genome-scale metabolic model of an organism or community that the file does not name. It holds 24 reactions and 17 genes.

1. adenosylhomocysteinase
   S-Adenosyl-L-homocysteine + H2O <=> Adenosine + L-Homocysteine  (cytoplasm)
   Genes: evm.model.NODE_2080_length_84521_cov_33.951492.8

2. adenosylhomocysteinase, mitochondria, EC 3.3.1.1
   S-Adenosyl-L-homocysteine + H2O <=> Adenosine + L-Homocysteine  (mitochondrion)
   Genes: evm.model.NODE_2080_length_84521_cov_33.951492.8

3. 5-methyltetrahydropteroyltriglutamate---homocysteine S-methyltransferase, EC 2.1.1.14
   H+ + L-Homocysteine + 5-Methyltetrahydropteroyltri-L-glutamate => Tetrahydropteroyltri-L-glutamate + L-Methionine  (mitochondrion)
   Genes: evm.model.NODE_4259_length_5067_cov_40.422737.1

4. methionine adenosyltransferase, mitochondria, EC 2.5.1.6
   ATP + H2O + L-Methionine => S-Adenosyl-L-methionine + H+ + Phosphate + Diphosphate  (mitochondrion)
   Genes: NSV4U003451.m.19989

5. O-acetyl-L-homoserine:hydrogen sulfide S-(3-amino-3-carboxypropyl)transferase, EC 2.5.1.49
   O-Acetyl-L-homoserine + Hydrogen sulfide => Acetate + L-Homocysteine  (H)
   Genes: evm.model.NODE_2203_length_77821_cov_30.681860.11

6. O-Acetyl-L-homoserine succinate-lyase, EC 2.5.1.48
   O-Acetyl-L-homoserine + L-Cysteine => Acetate + L-Cystathionine + H+  (H)
   Genes: evm.model.NODE_2203_length_77821_cov_30.681860.11

7. cystathionine beta-lyase, EC 4.4.1.8
   L-Cystathionine + H2O => L-Homocysteine + Ammonium + Pyruvate  (H)
   Genes: evm.model.NODE_1340_length_17342_cov_42.998672.2

8. cystathione synthase, EC 4.2.1.22
   L-Cysteine + O-Phospho-L-homoserine => L-Cystathionine + Phosphate  (H)
   Genes: evm.model.NODE_2203_length_77821_cov_30.681860.11

9. DNA (cytosine-5-)-methyltransferase, EC 2.1.1.37
   S-Adenosyl-L-methionine + DNA cytosine => S-Adenosyl-L-homocysteine + DNA 5-methylcytosine + H+  (nucleus)
   Genes: NSV4U022279.m.39846

10. S-adenosylmethioninamine:putrescine 3-aminopropyltransferase, mitochondria, EC 2.5.1.16
   S-Adenosylmethioninamine + Putrescine => 5-Methylthioadenosine + H+ + Spermidine  (mitochondrion)
   Genes: evm.model.NODE_804_length_52970_cov_34.062695.8

11. acireductone dioxygenase, EC 1.13.11.54
   1,2-Dihydroxy-5-(methylthio)pent-1-en-3-one + O2 => 2-Keto-4-methylthiobutyric acid + Formate + H+  (cytoplasm)
   Genes: NSV4U005022.m.22361 or NSV4U006751.m.24723

12. methionine-oxoglutarate transaminase
   2-Keto-4-methylthiobutyric acid + L-Glutamate => 2-Oxoglutarate + L-Methionine  (cytoplasm)

13. methionine adenosyltransferase
   ATP + H2O + L-Methionine => S-Adenosyl-L-methionine + Phosphate + Diphosphate  (cytoplasm)
   Genes: NSV4U003451.m.19989

14. S-adenosyl-L-methionine carboxy-lyase
   S-Adenosyl-L-methionine + H+ => S-Adenosylmethioninamine + CO2  (cytoplasm)
   Genes: NSV4U000132.m.14056 or NSV4U000405.m.14683 or NSV4U001493.m.16768

15. S-adenosylmethioninamine:putrescine 3-aminopropyltransferase
   S-Adenosylmethioninamine + Putrescine => 5-Methylthioadenosine + H+ + Spermidine  (cytoplasm)
   Genes: evm.model.NODE_804_length_52970_cov_34.062695.8

16. S-methyl-5'-thioadenosine phosphorylase
   5-Methylthioadenosine + Phosphate => 5-Methylthio-5-deoxy-D-ribose 1-phosphate + Adenine  (cytoplasm)
   Genes: evm.model.NODE_16770_length_116340_cov_30.944723.17

17. S-methyl-5-thioribose-1-phosphate isomerase
   5-Methylthio-5-deoxy-D-ribose 1-phosphate => 5-Methylthio-5-deoxy-D-ribulose 1-phosphate  (cytoplasm)
   Genes: evm.model.NODE_12998_length_82613_cov_45.756855.18

18. S-Methyl-5-thio-D-ribulose-1-phosphate hydro-lyase
   5-Methylthio-5-deoxy-D-ribulose 1-phosphate <=> 2,3-diketo-5-methylthio-1-phosphopentane + H2O  (cytoplasm)

19. acireductone synthase, EC 3.1.3.77, 5.3.2.5
   2,3-diketo-5-methylthio-1-phosphopentane => 2-Hydroxy-3-keto-5-methylthiopentenyl-1-phosphate + H+  (cytoplasm)

20. acireductone synthase, phosphate forming
   2-Hydroxy-3-keto-5-methylthiopentenyl-1-phosphate + H2O => 1,2-Dihydroxy-5-(methylthio)pent-1-en-3-one + Phosphate  (cytoplasm)

21. acireductone dioxygenase, CO forming
   1,2-Dihydroxy-5-(methylthio)pent-1-en-3-one + O2 => 3-(Methylthio)propionic acid + Carbon monoxide + Formate + H+  (cytoplasm)
   Genes: NSV4U005022.m.22361 or NSV4U006751.m.24723

22. methylthioadenosine nucleosidase - adenosylhomocysteine nucleosidase, EC 3.2.2.16, 3.2.2.9
   5-Methylthioadenosine + H2O => 5-Methylthio-D-ribose + Adenine  (cytoplasm)
   Genes: NSV4U009019.m.27710

23. methionine---tRNA ligase
   ATP + L-Methionine + tRNA(Met) => AMP + L-Methionyl-tRNA (Met) + Diphosphate  (cytoplasm)
   Genes: evm.model.NODE_16770_length_116340_cov_30.944723.15

24. methionyl-tRNA formyltransferase
   10-Formyltetrahydrofolate + L-Methionyl-tRNA (Met) => N-Formylmethionyl-tRNA + H+ + 5,6,7,8-Tetrahydrofolate  (cytoplasm)
   Genes: NSV4U004631.m.21767

Genes: NSV4U005022.m.22361, NSV4U006751.m.24723, evm.model.NODE_2080_length_84521_cov_33.951492.8, evm.model.NODE_2203_length_77821_cov_30.681860.11, evm.model.NODE_1340_length_17342_cov_42.998672.2, NSV4U022279.m.39846, evm.model.NODE_16770_length_116340_cov_30.944723.17, evm.model.NODE_12998_length_82613_cov_45.756855.18, NSV4U003451.m.19989, NSV4U004631.m.21767, evm.model.NODE_16770_length_116340_cov_30.944723.15, evm.model.NODE_4259_length_5067_cov_40.422737.1, NSV4U000132.m.14056, NSV4U000405.m.14683, NSV4U001493.m.16768, evm.model.NODE_804_length_52970_cov_34.062695.8, NSV4U009019.m.27710